ymn (TelmaAfonso/DeYeast): Reactions with no subsystem (part 3 of 5)
Organism: Saccharomyces cerevisiae S288C
1199 reactions and 683 genes.

- NADH + H+ + dihydroxyacetone phosphate -> glycerol 3-phosphate + NAD in the cytoplasm. glycerol-3-phosphate dehydrogenase (NAD), encoded by GPD2 or GPD1.
- dihydroxyacetone phosphate -> methylglyoxal + phosphate in the cytoplasm. methylglyoxal synthase, no gene assigned.
- alpha-D-glucosamine 1-phosphate <-> alpha-D-glucosamine 6-phosphate in the cytoplasm. phosphoglucosamine mutase, encoded by PCM1.
- oxygen + L-tryptophan -> N-formyl-L-kynurenine in the cytoplasm. L-tryptophan:oxygen 2,3-oxidoreductase (decyclizing), encoded by BNA2.
- N-formyl-L-kynurenine + H2O -> H+ + L-kynurenine + formate in the cytoplasm. N-formyl-L-kynurenine amidohydrolase, encoded by BNA7.
- NADPH + oxygen + H+ + L-kynurenine -> NADP(+) + H2O + 3-hydroxy-L-kynurenine in the cytoplasm. kynurenine 3-monooxygenase, encoded by BNA4.
- H2O + 3-hydroxy-L-kynurenine -> 3-hydroxyanthranilate + L-alanine in the cytoplasm. 3-hydroxy-L-kynurenine hydrolase, encoded by BNA5.
- oxygen + 3-hydroxyanthranilate -> H+ + 2-amino-3-carboxymuconate-6-semialdehyde in the cytoplasm. 3-hydroxyanthranilate 3,4-dioxygenase, encoded by BNA1.
- 2-amino-3-carboxymuconate-6-semialdehyde -> quinolinate + H2O in the cytoplasm. spontaneous 2-amino-3-carboxymuconate-6-semialdehyde to quinolinate, no gene assigned.
- L-kynurenine + H2O -> H+ + L-alanine + anthranilate in the cytoplasm. kynureninase, encoded by BNA5.
- H2O + L-arginine -> urea + ornithine in the cytoplasm. arginase, encoded by CAR1.
- H+ + ornithine -> CO2 + putrescine in the cytoplasm. ornithine decarboxylase, encoded by SPE1.
- hydrogen peroxide + 2 glutathione <-> glutathione disulfide + 2 H2O in the cytoplasm. glutathione peridoxase, encoded by (((HYR1 or GRX1) or GPX2) or GPX1) or GRX2.
- NADPH + H+ + glutathione disulfide -> NADP(+) + 2 glutathione in the cytoplasm. glutathione oxidoreductase, encoded by (((GRX1 and GLR1) or (GRX3 and GLR1)) or (GRX4 and GLR1)) or (GRX2 and GLR1).
- D-ribulose 5-phosphate <-> D-xylulose 5-phosphate in the cytoplasm. ribulose 5-phosphate 3-epimerase, encoded by RPE1.
- CoA + L-2-amino-3-oxobutanoate -> L-glycine + acetyl-CoA in the cytoplasm. glycine C-acetyltransferase, no gene assigned.
- 6 NADPH + acetyl-CoA + 8 H+ + 3 malonyl-CoA -> 6 NADP(+) + 4 CoA + 3 CO2 + 2 H2O + octanoate in the cytoplasm. fatty acid synthase (n-C8:0), lumped reaction, encoded by ((ACC1 and ACB1) and FAS1) and FAS2.
- 2 NADPH + 3 H+ + malonyl-CoA + octanoate -> 2 NADP(+) + CoA + CO2 + H2O + decanoate in the cytoplasm. fatty acid synthase (n-C10:0), encoded by ((ACC1 and ACB1) and FAS1) and FAS2.
- 2 NADPH + 3 H+ + malonyl-CoA + decanoate -> 2 NADP(+) + CoA + CO2 + H2O + laurate in the cytoplasm. fatty acid synthase (n-C12:0), encoded by ((ACC1 and ACB1) and FAS1) and FAS2.
- 2 NADPH + 3 H+ + laurate + malonyl-CoA -> 2 NADP(+) + myristate + CoA + CO2 + H2O in the cytoplasm. fatty acid synthase (n-C14:0), encoded by ((ACC1 and ACB1) and FAS1) and FAS2.
- 2 NADPH + 3 H+ + myristate + malonyl-CoA -> 2 NADP(+) + palmitate + CoA + CO2 + H2O in the cytoplasm. fatty acid synthase (n-C16:0), encoded by ((ACC1 and ACB1) and FAS1) and FAS2.
- 2 NADPH + 3 H+ + palmitate + malonyl-CoA -> 2 NADP(+) + CoA + CO2 + H2O + stearate in the cytoplasm. fatty acid synthase (n-C18:0), encoded by ((ACC1 and ACB1) and FAS1) and FAS2.
- 6 NADPH + 9 H+ + 3 malonyl-CoA + stearate -> 6 NADP(+) + lignoceric acid + 3 CoA + 3 CO2 + 3 H2O in the cytoplasm. fatty acid synthase (n-C24:0), lumped reaction, encoded by (TSC13 and ELO2) and ELO3.
- 2 NADPH + 3 H+ + lignoceric acid + malonyl-CoA -> 2 NADP(+) + CoA + CO2 + H2O + cerotate in the cytoplasm. fatty acid synthase (n-C26:0), encoded by (TSC13 and ELO2) and ELO3.
- ATP + CoA + stearate <-> stearoyl-CoA + diphosphate + AMP in the cytoplasm. fatty-acid--CoA ligase (octadecanoate), encoded by (FAA3 or FAA1) or FAA4.
- oxygen + stearoyl-CoA + H+ -> 2 H2O + oleoyl-CoA in the cytoplasm. stearoyl-CoA desaturase (n-C18:0CoA -> n-C18:1CoA), encoded by OLE1.
- oleate + ATP + CoA <-> diphosphate + oleoyl-CoA + AMP in the cytoplasm. fatty-acid--CoA ligase (octadecenoate), encoded by (FAA3 or FAA1) or FAA4.
- stearoyl-ACP + H2O <-> acyl-carrier protein + H+ + stearate in the cytoplasm. fatty-acyl-ACP hydrolase, encoded by FAS1 and FAS2.
- acyl-carrier protein + malonyl-CoA -> carboxyacetyl-ACP + CoA in the cytoplasm. malonyl-CoA-ACP transacylase, encoded by FAS1 and FAS2.
- acyl-carrier protein + acetyl-CoA -> acetyl-ACP + CoA in the cytoplasm. acetyl-CoA ACP transacylase, encoded by FAS1 and FAS2.
- H2O + cis-vaccenoyl-ACP <-> acyl-carrier protein + oleate + H+ in the cytoplasm. fatty-acyl-ACP hydrolase, encoded by FAS1 and FAS2.
- octadec-9-ynoyl-ACP + H2O <-> acyl-carrier protein + H+ + linoleic acid in the cytoplasm. fatty-acyl-ACP hydrolase, encoded by FAS1 and FAS2.
- ATP + CoA + linoleic acid <-> octadec-9-ynoyl-CoA + diphosphate + AMP in the cytoplasm. fatty-acid--CoA ligase (octadecynoate), encoded by (FAA3 or FAA1) or FAA4.
- lauroyl-ACP + H2O <-> acyl-carrier protein + H+ + laurate in the cytoplasm. fatty-acyl-ACP hydrolase, encoded by FAS1 and FAS2.
- 3 NADPH + oxygen + 4 H+ + laurate + malonyl-CoA -> 3 NADP(+) + CoA + CO2 + 3 H2O + myristoleate in the cytoplasm. fatty acid synthase (n-C14:1), encoded by ELO1.
- (Z)-tetradec-7-enoyl-ACP + H2O <-> acyl-carrier protein + H+ + myristoleate in the cytoplasm. fatty-acyl-ACP hydrolase, encoded by FAS1 and FAS2.
- ATP + CoA + myristoleate <-> tetradecenoyl-CoA + diphosphate + AMP in the cytoplasm. fatty-acid--CoA ligase (tetradecenoate), encoded by (FAA3 or FAA1) or FAA4.
- H2O + myristoyl-ACP <-> acyl-carrier protein + H+ + myristate in the cytoplasm. fatty-acyl-ACP hydrolase, encoded by FAS1 and FAS2.
- 3 NADPH + oxygen + 4 H+ + myristate + malonyl-CoA -> 3 NADP(+) + palmitoleate + CoA + CO2 + 3 H2O in the cytoplasm. fatty acid synthase (n-C16:1), encoded by ELO1.
- palmitoleate + ATP + CoA <-> hexadec-2-enoyl-CoA + diphosphate + AMP in the cytoplasm. fatty-acid--CoA ligase (hexadecenoate), encoded by (FAA3 or FAA1) or FAA4.
- cis-palmitoleoyl-ACP + H2O <-> acyl-carrier protein + palmitoleate + H+ in the cytoplasm. fatty-acyl-ACP hydrolase, encoded by FAS1 and FAS2.
- H2O + palmitoyl-ACP <-> acyl-carrier protein + H+ + palmitate in the cytoplasm. fatty-acyl-ACP hydrolase, encoded by FAS1 and FAS2.
- 3 NADPH + oxygen + 4 H+ + palmitate + malonyl-CoA -> 3 NADP(+) + oleate + CoA + CO2 + 3 H2O in the cytoplasm. fatty acid synthase (n-C18:1), encoded by ELO1.
- palmitate + ATP + CoA -> diphosphate + palmitoyl-CoA + AMP in the cytoplasm. fatty-acid--CoA ligase (hexadecanoate), encoded by (FAA3 or FAA1) or FAA4.
- oxygen + H+ + palmitoyl-CoA -> hexadec-2-enoyl-CoA + 2 H2O in the cytoplasm. palmitoyl-CoA desaturase (n-C16:0CoA -> n-C16:1CoA), encoded by OLE1.
- 2 NADPH + 3 H+ + palmitoyl-CoA + malonyl-CoA -> 2 NADP(+) + stearoyl-CoA + CoA + CO2 + H2O in the cytoplasm. fatty-acyl-CoA synthase (n-C18:0CoA), encoded by ((ACC1 and ACB1) and FAS1) and FAS2.
- myristate + ATP + CoA -> myristoyl-CoA + diphosphate + AMP in the cytoplasm. fatty-acid--CoA ligase (tetradecanoate), encoded by (FAA3 or FAA1) or FAA4.
- 2 NADPH + myristoyl-CoA + 3 H+ + malonyl-CoA -> 2 NADP(+) + palmitoyl-CoA + CoA + CO2 + H2O in the cytoplasm. fatty-acyl-CoA synthase (n-C16:0CoA), encoded by ((ACC1 and ACB1) and FAS1) and FAS2.
- decanoate -> 0.384615 fatty acid in the cytoplasm. isa fatty acid, no gene assigned.
- fatty acid + diglyceride -> triglyceride in the cytoplasm. triacylglycerol lipase, encoded by TGL2.
- octanoate -> 0.307692 fatty acid in the cytoplasm. isa fatty acid, no gene assigned.
- 6 NADPH + acetyl-CoA + 9 H+ + 3 malonyl-CoA -> octanoyl-CoA + 6 NADP(+) + 3 CoA + 3 CO2 + 3 H2O in the cytoplasm. fatty acyl-CoA synthase (n-C8:0CoA), lumped reaction, encoded by ((ACC1 and ACB1) and FAS1) and FAS2.
- octanoyl-CoA + 2 NADPH + 3 H+ + malonyl-CoA -> 2 NADP(+) + decanoyl-CoA + CoA + CO2 + H2O in the cytoplasm. fatty acyl-CoA synthase (n-C10:0CoA), encoded by ((ACC1 and ACB1) and FAS1) and FAS2.
- 2 NADPH + 3 H+ + decanoyl-CoA + malonyl-CoA -> 2 NADP(+) + CoA + CO2 + lauroyl-CoA + H2O in the cytoplasm. fatty-acyl-CoA synthase (n-C12:0CoA), encoded by ((ACC1 and ACB1) and FAS1) and FAS2.
- 2 NADPH + 3 H+ + lauroyl-CoA + malonyl-CoA -> 2 NADP(+) + myristoyl-CoA + CoA + CO2 + H2O in the cytoplasm. fatty-acyl-CoA synthase (n-C14:0CoA), encoded by ((ACC1 and ACB1) and FAS1) and FAS2.
- acetyl-CoA + H2O -> H+ + acetate + CoA in the cytoplasm. acetyl-CoA hydrolase, encoded by ACH1.
- 2 acetyl-CoA -> acetoacetyl-CoA + CoA in the cytoplasm. acetyl-CoA C-acetyltransferase, encoded by ERG10.
- acetyl-CoA + acetoacetyl-CoA + H2O -> H+ + 3-hydroxy-3-methylglutaryl-CoA + CoA in the cytoplasm. hydroxymethylglutaryl CoA synthase, encoded by ERG13.
- 2 NADPH + 2 H+ + 3-hydroxy-3-methylglutaryl-CoA -> 2 NADP(+) + CoA + (R)-mevalonate in the cytoplasm. hydroxymethylglutaryl CoA reductase, encoded by HMG2 or HMG1.
- ATP + (R)-mevalonate -> H+ + ADP + (R)-5-phosphomevalonic acid in the cytoplasm. mevalonate kinase (atp), encoded by ERG12.
- GTP + (R)-mevalonate -> H+ + (R)-5-phosphomevalonic acid + GDP in the cytoplasm. mevalonate kinase (gtp), encoded by ERG12.
- UTP + (R)-mevalonate -> H+ + UDP + (R)-5-phosphomevalonic acid in the cytoplasm. mevalonate kinase (UTP), encoded by ERG12.
- acetyl-CoA + ATP + bicarbonate -> H+ + ADP + malonyl-CoA + phosphate in the cytoplasm. acetyl-CoA carboxylase, reaction, encoded by ACC1.
- NADH + H+ + 2-methylbutanal -> 2-methylbutanol + NAD in the cytoplasm. aldehyde dehydrogenase (2-methylbutanol, NAD), encoded by (ADH1 or ADH5) or SFA1.
- GDP-alpha-D-mannose + beta-D-mannosyldiacetylchitobiosyldiphosphodolichol -> H+ + GDP + alpha-D-mannosyl-beta-D-mannosyldiacetylchitobiosyldiphosphodolichol in the Golgi. alpha 1,2-mannosyltransferase, encoded by ((((((KTR3 or KTR4) or KRE2) or YUR1) or KTR2) or KTR5) or KTR1) or KTR6.
- H2O + maltose -> 2 D-glucose in the cytoplasm. alpha-glucosidase, encoded by ((((IMA5 or IMA3) or MAL32) or MAL12) or IMA1) or IMA4.
- D-glucose + ATP -> H+ + D-glucose 6-phosphate + ADP in the cytoplasm. hexokinase (D-glucose:ATP), encoded by (HXK2 or HXK1) or GLK1.
- UDP-D-glucose + D-glucose 6-phosphate -> alpha,alpha-trehalose 6-phosphate + H+ + UDP in the cytoplasm. alpha,alpha-trehalose-phosphate synthase (UDP-forming), encoded by ((TPS1 and TPS2) and TPS3) or ((TSL1 and TPS1) and TPS2).
- alpha,alpha-trehalose 6-phosphate + H2O -> trehalose + phosphate in the cytoplasm. trehalose-phosphatase, encoded by ((TPS1 and TPS2) and TPS3) or ((TSL1 and TPS1) and TPS2).
- trehalose + H2O -> 2 D-glucose in the cytoplasm. alpha,alpha-trehalase, encoded by NTH1.
- D-glucose 6-phosphate -> 1D-myo-inositol 1-phosphate in the cytoplasm. myo-inositol-1-phosphate synthase, encoded by INO1.
- 1D-myo-inositol 1-phosphate + H2O -> myo-inositol + phosphate in the cytoplasm. myo-inositol 1-phosphatase, encoded by INM1 or INM2.
- D-glucose 6-phosphate <-> D-glucose 1-phosphate in the cytoplasm. phosphoglucomutase, encoded by PGM2 or PGM1.
- D-glucose 1-phosphate + H+ + UTP <-> UDP-D-glucose + diphosphate in the cytoplasm. UTP-glucose-1-phosphate uridylyltransferase, encoded by UGP1.
- UDP-D-glucose + ergosterol -> ergosterol 3-beta-D-glucoside + H+ + UDP in the cytoplasm. UDP-glucose:ergosterol glucosyltransferase, encoded by ATG26.
- UDP-D-glucose + alpha-D-galactose 1-phosphate <-> D-glucose 1-phosphate + UDP-D-galactose in the cytoplasm. UDPglucose--hexose-1-phosphate uridylyltransferase, encoded by GAL7.
- UDP-D-glucose <-> UDP-D-galactose in the cytoplasm. UDPglucose 4-epimerase, encoded by GAL10.
- UDP-D-glucose + H2O -> glycogen + H+ + UDP in the cytoplasm. glycogen (starch) synthase, encoded by (((GLG1 and GSY1) or (GLG2 and GSY1)) or (GSY2 and GLG1)) or (GSY2 and GLG2).
- glycogen + H2O -> D-glucose in the cytoplasm. glucan 1,4-alpha-glucosidase, encoded by GDB1.
- glycogen + phosphate -> D-glucose 1-phosphate in the cytoplasm. glycogen phosphorylase, encoded by GPH1.
- H2O + 4-guanidinobutanamide -> 4-guanidinobutanoic acid + ammonium in the cytoplasm. amidase, encoded by HER2.
- H2O + trehalose -> 2 D-glucose in the vacuole. alpha,alpha-trehalase, encoded by ATH1.
- (S)-3-hydroxypalmitoyl-CoA -> 0.787234 acyl-CoA in the endoplasmic reticulum. isa acyl-CoA, no gene assigned.
- glycerol 3-phosphate + acyl-CoA -> 1-acyl-sn-glycerol 3-phosphate + 2 H+ + CoA in the endoplasmic reticulum. glycerol-3-phosphate/dihydroxyacetone phosphate acyltransferase, encoded by GPT2 or SCT1.
- 1-acyl-sn-glycerol 3-phosphate + acyl-CoA -> 4 H+ + phosphatidate + CoA in the endoplasmic reticulum. 1-acyl-sn-gylcerol-3-phosphate acyltransferase, encoded by SLC1 or ALE1.
- H+ + CTP + phosphatidate -> CDP-diacylglycerol + diphosphate in the endoplasmic reticulum. CDP-diacylglycerol synthase, encoded by CDS1.
- CDP-diacylglycerol + L-serine <-> 2 H+ + CMP + phosphatidyl-L-serine in the endoplasmic reticulum. phosphatidylserine synthase, encoded by CHO1.
- dihydroxyacetone phosphate + acyl-CoA -> acylglycerone phosphate + CoA in the endoplasmic reticulum. glycerol-3-phosphate/dihydroxyacetone phosphate acyltransferase, encoded by GPT2 or SCT1.
- (S)-3-hydroxyhexacosanoyl-CoA -> acyl-CoA in the endoplasmic reticulum. isa acyl-CoA, no gene assigned.
- (S)-3-hydroxytetradecanoyl-CoA -> 0.744681 acyl-CoA in the endoplasmic reticulum. isa acyl-CoA, no gene assigned.
- 3-hydroxyoctadecanoyl-CoA -> 0.829787 acyl-CoA in the endoplasmic reticulum. isa acyl-CoA, no gene assigned.
- hexacosanoyl-CoA -> acyl-CoA in the endoplasmic reticulum. isa acyl-CoA, no gene assigned.
- H+ + H2O + 2',3'-cyclic AMP -> adenosine 2'-phosphate in the cytoplasm. ADP-ribose 2,3-cyclic phosphodiesterase, encoded by CPD1.
- GTP + AMP <-> GDP + ADP in the mitochondrion. adenylate kinase (GTP), encoded by ADK2.
- 2-methylbutanal + H+ + NADH -> NAD + 2-methylbutanol in the mitochondrion. aldehyde dehydrogenase (2-methylbutanol, NAD), encoded by ADH4 or ADH3.
- acetaldehyde + H+ + NADH -> NAD + ethanol in the mitochondrion. mitochondrial alcohol dehydrogenase, encoded by ADH4 or ADH3.
- acetaldehyde + NAD + H2O -> 2 H+ + acetate + NADH in the mitochondrion. aldehyde dehydrogenase (acetylaldehyde, NAD), encoded by ALD4.
- indol-3-ylacetaldehyde + NAD + H2O -> 2 H+ + indole-3-acetate + NADH in the mitochondrion. aldehyde dehydrogenase (indole-3-acetaldehyde, NAD), encoded by ALD4.
- phenylacetaldehyde + H+ + NADH -> NAD + 2-phenylethanol in the mitochondrion. aldehyde dehydrogenase (2-phenylethanol, NAD), encoded by ADH4 or ADH3.
- isobutyraldehyde + H+ + NADH -> NAD + isobutanol in the mitochondrion. aldehyde dehydrogenase (isobutyl alcohol, NAD), encoded by ADH4 or ADH3.
- H+ + indol-3-ylacetaldehyde + NADH -> NAD + tryptophol in the mitochondrion. aldehyde dehydrogenase (tryptophol, NAD), encoded by ADH4 or ADH3.
- H+ + NADH + 3-methylbutanal -> NAD + isoamylol in the mitochondrion. aldehyde dehydrogenase (isoamyl alcohol, NAD), encoded by ADH4 or ADH3.
- mannosylinositol phosphorylceramide B (C26) + H2O -> mannose-1D-myo-inositol 1-phosphate + ceramide-2 (C26) in the mitochondrion. IPS phospholipase C, encoded by ISC1.
- mannosylinositol phosphorylceramide B (C24) + H2O -> mannose-1D-myo-inositol 1-phosphate + ceramide-2 (C24) in the mitochondrion. IPS phospholipase C, encoded by ISC1.
- mannosylinositol phosphorylceramide C (C26) + H2O -> mannose-1D-myo-inositol 1-phosphate + ceramide-3 (C26) in the mitochondrion. IPS phospholipase C, encoded by ISC1.
- mannosylinositol phosphorylceramide C (C24) + H2O -> mannose-1D-myo-inositol 1-phosphate + ceramide-3 (C24) in the mitochondrion. IPS phospholipase C, encoded by ISC1.
- mannosylinositol phosphorylceramide D (C26) + H2O -> mannose-1D-myo-inositol 1-phosphate + ceramide-4 (C26) in the mitochondrion. IPS phospholipase C, encoded by ISC1.
- mannosylinositol phosphorylceramide D (C24) + H2O -> mannose-1D-myo-inositol 1-phosphate + ceramide-4 (C24) in the mitochondrion. IPS phospholipase C, encoded by ISC1.
- inositol phosphomannosylinositol phosphoceramide A (C26) + H2O -> mannose-(1D-myo-inositol 1-phosphate)2 + ceramide-1 (C26) in the mitochondrion. IPS phospholipase C, encoded by ISC1.
- inositol phosphomannosylinositol phosphoceramide A (C24) + H2O -> mannose-(1D-myo-inositol 1-phosphate)2 + ceramide-1 (C24) in the mitochondrion. IPS phospholipase C, encoded by ISC1.
- inositol phosphomannosylinositol phosphoceramide B' (C26) + H2O -> mannose-(1D-myo-inositol 1-phosphate)2 + ceramide-2' (C26) in the mitochondrion. IPS phospholipase C, encoded by ISC1.
- inositol phosphomannosylinositol phosphoceramide B' (C24) + H2O -> mannose-(1D-myo-inositol 1-phosphate)2 + ceramide-2' (C24) in the mitochondrion. IPS phospholipase C, encoded by ISC1.
- ergosta-5,7,22,24(28)-tetraen-3beta-ol + H+ + NADPH -> ergosterol + NADP(+) in the endoplasmic reticulum. C-s24 sterol reductase, encoded by ERG4.
- ergosterol + oleoyl-CoA <-> ergosteryl oleate + CoA in the endoplasmic reticulum. acyl-CoA:sterol acyltransferase, encoded by ARE2 or ARE1.
- ergosteryl oleate -> ergosterol ester in the endoplasmic reticulum. isa ergosterol ester, no gene assigned.
- ergosterol + palmitoleoyl-CoA <-> ergosteryl palmitoleate + CoA in the endoplasmic reticulum. acyl-CoA:sterol acyltransferase, encoded by ARE2 or ARE1.
- ergosteryl palmitoleate -> 0.956522 ergosterol ester in the endoplasmic reticulum. isa ergosterol ester, no gene assigned.
- NADP(+) + (S)-3-hydroxytetradecanoyl-CoA -> 3-oxotetradecanoyl-CoA + H+ + NADPH in the endoplasmic reticulum. microsomal beta-keto-reductase, encoded by IFA38.
- 3-oxotetradecanoyl-CoA -> 0.744681 acyl-CoA in the endoplasmic reticulum. isa acyl-CoA, no gene assigned.
- NADP(+) + (S)-3-hydroxypalmitoyl-CoA -> H+ + 3-oxopalmitoyl-CoA + NADPH in the endoplasmic reticulum. microsomal beta-keto-reductase, encoded by IFA38.
- 3-oxopalmitoyl-CoA -> 0.787234 acyl-CoA in the endoplasmic reticulum. isa acyl-CoA, no gene assigned.
- NADP(+) + 3-hydroxyoctadecanoyl-CoA -> 3-oxooctadecanoyl-CoA + H+ + NADPH in the endoplasmic reticulum. microsomal beta-keto-reductase, encoded by IFA38.
- 3-oxooctadecanoyl-CoA -> 0.829787 acyl-CoA in the endoplasmic reticulum. isa acyl-CoA, no gene assigned.
- 3-oxotetracosanoyl-CoA + H+ + NADPH <-> 3-hydroxytetracosanoyl-CoA + NADP(+) in the endoplasmic reticulum. microsomal beta-keto-reductase, encoded by IFA38.
- NADP(+) + (S)-3-hydroxyhexacosanoyl-CoA -> 3-oxohexacosanoyl-CoA + H+ + NADPH in the endoplasmic reticulum. microsomal beta-keto-reductase, encoded by IFA38.
- 3-oxohexacosanoyl-CoA -> acyl-CoA in the endoplasmic reticulum. isa acyl-CoA, no gene assigned.
- H+ + 3-oxoicosanoyl-CoA + NADPH <-> 3-hydroxyicosanoyl-CoA + NADP(+) in the endoplasmic reticulum. microsomal beta-keto-reductase, encoded by IFA38.
- 3-oxodocosanoyl-CoA + H+ + NADPH <-> NADP(+) + 3-hydroxydocosanoyl-CoA in the endoplasmic reticulum. microsomal beta-keto-reductase, encoded by IFA38.
- palmitoleoyl-CoA -> 0.787234 acyl-CoA in the endoplasmic reticulum. isa acyl-CoA, no gene assigned.
- inositol phosphomannosylinositol phosphoceramide D (C24) + H2O -> mannose-(1D-myo-inositol 1-phosphate)2 + ceramide-4 (C24) in the mitochondrion. IPS phospholipase C, encoded by ISC1.
- inositol phosphomannosylinositol phosphoceramide C (C26) + H2O -> mannose-(1D-myo-inositol 1-phosphate)2 + ceramide-3 (C26) in the mitochondrion. IPS phospholipase C, encoded by ISC1.
- inositol phosphomannosylinositol phosphoceramide C (C24) + H2O -> mannose-(1D-myo-inositol 1-phosphate)2 + ceramide-3 (C24) in the mitochondrion. IPS phospholipase C, encoded by ISC1.
- inositol phosphomannosylinositol phosphoceramide B (C26) + H2O -> mannose-(1D-myo-inositol 1-phosphate)2 + ceramide-2 (C26) in the mitochondrion. IPS phospholipase C, encoded by ISC1.
- inositol-P-ceramide B' (C24) + H2O -> 1D-myo-inositol 1-phosphate + ceramide-2' (C24) in the endoplasmic reticulum. IPS phospholipase C, encoded by ISC1.
- H2O + inositol-P-ceramide A (C26) -> 1D-myo-inositol 1-phosphate + ceramide-1 (C26) in the endoplasmic reticulum. IPS phospholipase C, encoded by ISC1.
- ceramide-1 (C26) + H+ + NADPH + oxygen -> ceramide-2' (C26) + H2O + NADP(+) in the endoplasmic reticulum. ceramide-1 hydroxylase (26C), encoded by SCS7.
- ceramide-1 (C26) + H+ + NADPH + oxygen -> ceramide-2 (C26) + H2O + NADP(+) in the endoplasmic reticulum. ceramide-1 hydroxylase (26C), encoded by SUR2.
- ceramide-2 (C26) + H+ + NADPH + oxygen -> H2O + ceramide-3 (C26) + NADP(+) in the endoplasmic reticulum. ceramide-3 synthase (26C), encoded by SCS7.
- H+ + ceramide-3 (C26) + NADPH + oxygen -> ceramide-4 (C26) + H2O + NADP(+) in the endoplasmic reticulum. ceramide-4 synthase (26C), encoded by SCS7.
- ceramide-2 (C26) -> phytosphingosine + cerotic acid in the endoplasmic reticulum. dihydroceramidase, encoded by YDC1.
- cerotic acid + sphinganine <-> ceramide-1 (C26) in the endoplasmic reticulum. dihydroceramidase, encoded by YDC1.
- phytosphingosine + cerotic acid -> ceramide-2 (C26) in the endoplasmic reticulum. phytoceramidase, encoded by DIT2.
- phytosphingosine + hexacosanoyl-CoA -> ceramide-2 (C26) + H+ + CoA in the endoplasmic reticulum. ceramide-2 synthase (26C), encoded by (LAC1 and LIP1) or (LAG1 and LIP1).
- phytosphingosine + tetracosanoyl-CoA -> H+ + ceramide-2 (C24) + CoA in the endoplasmic reticulum. ceramide-2 synthase (24C), encoded by (LAC1 and LIP1) or (LAG1 and LIP1).
- H+ + ceramide-2 (C24) + NADPH + oxygen -> ceramide-3 (C24) + H2O + NADP(+) in the endoplasmic reticulum. ceramide-3 synthase (24C), encoded by SCS7.
- ceramide-3 (C24) + H+ + NADPH + oxygen -> H2O + NADP(+) + ceramide-4 (C24) in the endoplasmic reticulum. ceramide-4 synthase (24C), encoded by SCS7.
- ceramide-2 (C24) -> phytosphingosine + lignoceric acid in the endoplasmic reticulum. dihydroceramidase, encoded by YDC1.
- lignoceric acid -> 0.923077 fatty acid in the endoplasmic reticulum. isa fatty acid, no gene assigned.
- lignoceric acid + sphinganine <-> ceramide-1 (C24) in the endoplasmic reticulum. dihydroceramidase, encoded by YDC1.
- H+ + ceramide-1 (C24) + NADPH + oxygen -> H2O + ceramide-2' (C24) + NADP(+) in the endoplasmic reticulum. ceramide-1 hydroxylase (24C), encoded by SCS7.
- H+ + ceramide-1 (C24) + NADPH + oxygen -> H2O + NADP(+) + ceramide-2 (C24) in the endoplasmic reticulum. ceramide-1 hydroxylase (24C), encoded by SUR2.
- phytosphingosine + lignoceric acid -> ceramide-2 (C24) in the endoplasmic reticulum. phytoceramidase, encoded by YPC1.
- phytosphingosine + ATP -> phytosphingosine 1-phosphate + H+ + ADP in the endoplasmic reticulum. sphingolipid long chain base kinase (phytosphingosine), encoded by LCB4 or LCB5.
- phytosphingosine 1-phosphate + H2O -> phytosphingosine + phosphate in the endoplasmic reticulum. sphingoid base-phosphate phosphatase (phytosphingosine 1-phosphate), encoded by YSR3 or LCB3.
- phytosphingosine 1-phosphate -> 2-hydroxyhexadecanal + O-phosphoethanolamine in the endoplasmic reticulum. Phytosphingosine phosphate lyase, encoded by DPL1.
- H2O + inositol-P-ceramide A (C24) -> 1D-myo-inositol 1-phosphate + ceramide-1 (C24) in the endoplasmic reticulum. IPS phospholipase C, encoded by ISC1.
- inositol phosphomannosylinositol phosphoceramide D (C26) + H2O -> mannose-(1D-myo-inositol 1-phosphate)2 + ceramide-4 (C26) in the mitochondrion. IPS phospholipase C, encoded by ISC1.
- H2O + inositol-P-ceramide B' (C26) -> 1D-myo-inositol 1-phosphate + ceramide-2' (C26) in the endoplasmic reticulum. IPS phospholipase C, encoded by ISC1.
- inositol phosphomannosylinositol phosphoceramide B (C24) + H2O -> mannose-(1D-myo-inositol 1-phosphate)2 + ceramide-2 (C24) in the mitochondrion. IPS phospholipase C, encoded by ISC1.
- inositol-P-ceramide C (C26) + H2O -> 1D-myo-inositol 1-phosphate + ceramide-3 (C26) in the endoplasmic reticulum. IPS phospholipase C, encoded by ISC1.
- H2O + inositol-P-ceramide C (C24) -> 1D-myo-inositol 1-phosphate + ceramide-3 (C24) in the endoplasmic reticulum. IPS phospholipase C, encoded by ISC1.
- H2O + inositol-P-ceramide D (C26) -> 1D-myo-inositol 1-phosphate + ceramide-4 (C26) in the endoplasmic reticulum. IPS phospholipase C, encoded by ISC1.
- H2O + inositol-P-ceramide D (C24) -> 1D-myo-inositol 1-phosphate + ceramide-4 (C24) in the endoplasmic reticulum. IPS phospholipase C, encoded by ISC1.
- inositol-P-ceramide B (C24) + H2O -> 1D-myo-inositol 1-phosphate + ceramide-2 (C24) in the endoplasmic reticulum. IPS phospholipase C, encoded by ISC1.
- H2O + inositol-P-ceramide B (C26) -> 1D-myo-inositol 1-phosphate + ceramide-2 (C26) in the endoplasmic reticulum. IPS phospholipase C, encoded by ISC1.
- itaconate + ATP + CoA <-> phosphate + ADP + itaconyl-CoA in the mitochondrion. itaconate-CoA ligase (ADP-forming), encoded by LSC2 and LSC1.
- tRNA(Ile), mitchondrial + L-isoleucine + ATP -> diphosphate + AMP + Ile-tRNA(Ile) in the mitochondrion. isoleucyl-tRNA synthetase, encoded by ISM1.
- 2 hydrogen peroxide -> oxygen + 2 H2O in the cytoplasm. catalase, encoded by CTT1.
- H+ + phosphatidate + CTP -> CDP-diacylglycerol + diphosphate in the mitochondrion. CDP-diacylglycerol synthase, encoded by CDS1.
- CDP-diacylglycerol + phosphatidylglycerol -> cardiolipin + CMP in the mitochondrion. cardiolipin synthase, encoded by CRD1.
- 3-(3-sn-phosphatidyl)-sn-glycerol 1-phosphate + CMP <-> CDP-diacylglycerol + glycerol 3-phosphate in the mitochondrion. phosphatidylglycerolphosphate synthase, encoded by PGS1.
- CDP-diacylglycerol + myo-inositol -> 2 H+ + CMP + 1-phosphatidyl-1D-myo-inositol in the mitochondrion. phosphatidylinositol synthase, encoded by PIS1.
- 1-phosphatidyl-1D-myo-inositol 3-phosphate + H2O <-> 2 H+ + phosphate + 1-phosphatidyl-1D-myo-inositol in the mitochondrion. phosphatidylinositol phosphate phosphatase, encoded by SAC1.
- 1-phosphatidyl-1D-myo-inositol 4-phosphate + H2O <-> 2 H+ + phosphate + 1-phosphatidyl-1D-myo-inositol in the mitochondrion. phosphatidylinositol phosphate phosphatase, encoded by SAC1.
- CDP-diacylglycerol + L-serine <-> 2 H+ + CMP + phosphatidyl-L-serine in the mitochondrion. phosphatidylserine synthase, encoded by CHO1.
- phosphatidyl-L-serine -> CO2 + phosphatidylethanolamine in the mitochondrion. phosphatidylserine decarboxylase, encoded by PSD1.
- phosphatidylethanolamine + S-adenosyl-L-methionine -> H+ + phosphatidyl-N-methylethanolamine + S-adenosyl-L-homocysteine in the mitochondrion. phosphatidylethanolamine methyltransferase, encoded by OPI3.
- phosphatidyl-N-methylethanolamine + S-adenosyl-L-methionine -> H+ + S-adenosyl-L-homocysteine + phosphatidyl-N,N-dimethylethanolamine in the mitochondrion. phospholipid methyltransferase, encoded by OPI3.
- phosphatidyl-N,N-dimethylethanolamine + S-adenosyl-L-methionine -> phosphatidylcholine + S-adenosyl-L-homocysteine in the mitochondrion. phospholipid methyltransferase, encoded by OPI3.
- phosphatidylglycerol + H2O <-> glycerol 3-phosphate + diglyceride in the mitochondrion. phosphatidyl glycerol phospholipase C, encoded by PGC1.
- glycerol 3-phosphate + FAD -> dihydroxyacetone phosphate + FADH2 in the mitochondrion. glycerol-3-phosphate dehydrogenase (fad), encoded by GUT2.
- H+ + NADH + dihydroxyacetone phosphate -> glycerol 3-phosphate + NAD in the mitochondrion. glycerol-3-phosphate dehydrogenase (NAD), encoded by GPD2.
- 2 hydrogen peroxide -> oxygen + 2 H2O in the peroxisome. catalase, encoded by CTA1.
- isocitrate -> glyoxylate + succinate in the cytoplasm. isocitrate lyase, encoded by ICL1.
- tetracosanoyl-CoA -> 0.957447 acyl-CoA in the endoplasmic reticulum. isa acyl-CoA, no gene assigned.
- NAD + 4-aminobutanal + H2O -> 2 H+ + gamma-aminobutyrate + NADH in the mitochondrion. Aminobutyraldehyde dehydrogenase, encoded by ALD4.
- gamma-aminobutyrate -> 0.153846 fatty acid in the mitochondrion. isa fatty acid, no gene assigned.
- NADPH + H+ + L-arabinose -> NADP(+) + L-arabinitol in the cytoplasm. arabinose reductase, encoded by GRE3.
- inositol phosphomannosylinositol phosphoceramide A (C26) + H2O -> ceramide-1 (C26) + mannose-(1D-myo-inositol 1-phosphate)2 in the endoplasmic reticulum. IPS phospholipase C, encoded by ISC1.
- inositol phosphomannosylinositol phosphoceramide B' (C24) + H2O -> ceramide-2' (C24) + mannose-(1D-myo-inositol 1-phosphate)2 in the endoplasmic reticulum. IPS phospholipase C, encoded by ISC1.
- H2O + mannosylinositol phosphorylceramide D (C26) -> mannose-1D-myo-inositol 1-phosphate + ceramide-4 (C26) in the endoplasmic reticulum. IPS phospholipase C, encoded by ISC1.
- H2O + inositol phosphomannosylinositol phosphoceramide A (C24) -> mannose-(1D-myo-inositol 1-phosphate)2 + ceramide-1 (C24) in the endoplasmic reticulum. IPS phospholipase C, encoded by ISC1.
- H2O + inositol phosphomannosylinositol phosphoceramide B' (C26) -> ceramide-2' (C26) + mannose-(1D-myo-inositol 1-phosphate)2 in the endoplasmic reticulum. IPS phospholipase C, encoded by ISC1.
- mannosylinositol phosphorylceramide B (C24) + H2O -> mannose-1D-myo-inositol 1-phosphate + ceramide-2 (C24) in the endoplasmic reticulum. IPS phospholipase C, encoded by ISC1.
- mannosylinositol phosphorylceramide C (C26) + H2O -> mannose-1D-myo-inositol 1-phosphate + ceramide-3 (C26) in the endoplasmic reticulum. IPS phospholipase C, encoded by ISC1.
- H2O + mannosylinositol phosphorylceramide D (C24) -> mannose-1D-myo-inositol 1-phosphate + ceramide-4 (C24) in the endoplasmic reticulum. IPS phospholipase C, encoded by ISC1.
- H2O + mannosylinositol phosphorylceramide B (C26) -> ceramide-2 (C26) + mannose-1D-myo-inositol 1-phosphate in the endoplasmic reticulum. IPS phospholipase C, encoded by ISC1.
- mannosylinositol phosphorylceramide C (C24) + H2O -> ceramide-3 (C24) + mannose-1D-myo-inositol 1-phosphate in the endoplasmic reticulum. IPS phospholipase C, encoded by ISC1.
- oleoyl-CoA -> 0.829787 acyl-CoA in the endoplasmic reticulum. isa acyl-CoA, no gene assigned.
- palmitoyl-CoA -> 0.787234 acyl-CoA in the endoplasmic reticulum. isa acyl-CoA, no gene assigned.
- L-aspartate + ATP + tRNA(Asp), mitchondrial -> diphosphate + AMP + Asp-tRNA(Asp) in the mitochondrion. Aspartyl-tRNA synthetase, encoded by MSD1.
- H+ + ADP + ATP -> P(1),P(4)-bis(5'-adenosyl) tetraphosphate + phosphate in the cytoplasm. ATP adenylyltransferase, encoded by APA2.
- P(1),P(4)-bis(5'-adenosyl) tetraphosphate + H2O <-> 2 H+ + 2 ADP in the cytoplasm. Ap4A hydrolase, encoded by HNT2.
- inositol-P-ceramide A (C24) + H2O -> 1D-myo-inositol 3-phosphate + ceramide-1 (C24) in the mitochondrion. IPS phospholipase C, encoded by ISC1.
- inositol-P-ceramide A (C26) + H2O -> 1D-myo-inositol 3-phosphate + ceramide-1 (C26) in the mitochondrion. IPS phospholipase C, encoded by ISC1.
- inositol-P-ceramide B' (C24) + H2O -> 1D-myo-inositol 3-phosphate + ceramide-2' (C24) in the mitochondrion. IPS phospholipase C, encoded by ISC1.
- inositol-P-ceramide B' (C26) + H2O -> ceramide-2' (C26) + 1D-myo-inositol 3-phosphate in the mitochondrion. IPS phospholipase C, encoded by ISC1.
- inositol phosphomannosylinositol phosphoceramide C (C24) + H2O -> ceramide-3 (C24) + mannose-(1D-myo-inositol 1-phosphate)2 in the endoplasmic reticulum. IPS phospholipase C, encoded by ISC1.
- inositol phosphomannosylinositol phosphoceramide C (C26) + H2O -> ceramide-3 (C26) + mannose-(1D-myo-inositol 1-phosphate)2 in the endoplasmic reticulum. IPS phospholipase C, encoded by ISC1.
- H2O + inositol phosphomannosylinositol phosphoceramide D (C24) -> mannose-(1D-myo-inositol 1-phosphate)2 + ceramide-4 (C24) in the endoplasmic reticulum. IPS phospholipase C, encoded by ISC1.
- inositol phosphomannosylinositol phosphoceramide D (C26) + H2O -> ceramide-4 (C26) + mannose-(1D-myo-inositol 1-phosphate)2 in the endoplasmic reticulum. IPS phospholipase C, encoded by ISC1.
- inositol phosphomannosylinositol phosphoceramide B (C24) + H2O -> mannose-(1D-myo-inositol 1-phosphate)2 + ceramide-2 (C24) in the endoplasmic reticulum. IPS phospholipase C, encoded by ISC1.
- H2O + inositol phosphomannosylinositol phosphoceramide B (C26) -> ceramide-2 (C26) + mannose-(1D-myo-inositol 1-phosphate)2 in the endoplasmic reticulum. IPS phospholipase C, encoded by ISC1.
- H+ + GTP + GDP -> P(1),P(4)-bis(5'-guanosyl) tetraphosphate + phosphate in the cytoplasm. ATP adenylyltransferase, encoded by APA1.
- H+ + GTP + ADP -> P1-(5'-adenosyl),P4-(5'-guanosyl) tetraphosphate + phosphate in the cytoplasm. ATP adenylyltransferase, encoded by APA1.
- tRNA(Arg), mitchondrial + ATP + L-arginine -> Arg-tRNA(Arg) + diphosphate + AMP in the mitochondrion. arginyl-tRNA synthetase, encoded by MSR1.
- mannosylinositol phosphorylceramide B' (C26) + H2O -> ceramide-2' (C26) + mannose-1D-myo-inositol 1-phosphate in the mitochondrion. IPS phospholipase C, encoded by ISC1.
- mannosylinositol phosphorylceramide A (C26) + H2O -> mannose-1D-myo-inositol 1-phosphate + ceramide-1 (C26) in the mitochondrion. IPS phospholipase C, encoded by ISC1.
- mannosylinositol phosphorylceramide B' (C24) + H2O -> mannose-1D-myo-inositol 1-phosphate + ceramide-2' (C24) in the mitochondrion. IPS phospholipase C, encoded by ISC1.
- H2O + inositol-P-ceramide D (C26) -> 1D-myo-inositol 3-phosphate + ceramide-4 (C26) in the mitochondrion. IPS phospholipase C, encoded by ISC1.
- H2O + mannosylinositol phosphorylceramide A (C24) -> mannose-1D-myo-inositol 1-phosphate + ceramide-1 (C24) in the mitochondrion. IPS phospholipase C, encoded by ISC1.
- inositol-P-ceramide C (C26) + H2O -> 1D-myo-inositol 3-phosphate + ceramide-3 (C26) in the mitochondrion. IPS phospholipase C, encoded by ISC1.
- inositol-P-ceramide D (C24) + H2O -> ceramide-4 (C24) + 1D-myo-inositol 3-phosphate in the mitochondrion. IPS phospholipase C, encoded by ISC1.
- inositol-P-ceramide B (C26) + H2O -> 1D-myo-inositol 3-phosphate + ceramide-2 (C26) in the mitochondrion. IPS phospholipase C, encoded by ISC1.
- inositol-P-ceramide C (C24) + H2O -> 1D-myo-inositol 3-phosphate + ceramide-3 (C24) in the mitochondrion. IPS phospholipase C, encoded by ISC1.
- inositol-P-ceramide B (C24) + H2O -> ceramide-2 (C24) + 1D-myo-inositol 3-phosphate in the mitochondrion. IPS phospholipase C, encoded by ISC1.
- L-asparagine + tRNA(Asn), mitchondrial + ATP -> diphosphate + Asn-tRNA(Asn) + AMP in the mitochondrion. asparaginyl-tRNA synthetase, miotchondrial, encoded by SLM5.
- L-allothreonine -> L-glycine + acetaldehyde in the cytoplasm. L-allo-threonine aldolase, encoded by GLY1.
- L-asparagine + H2O -> L-aspartate + ammonium in the extracellular. L-asparaginase, encoded by ((ASP3-4 or ASP3-1) or ASP3-3) or ASP3-2.
- NADPH + 2 H+ + 1-pyrroline-3-hydroxy-5-carboxylic acid -> NADP(+) + L-proline in the cytoplasm. L-hydroxyproline reductase (NADP), encoded by PRO3.
- L-threonine -> 2-oxobutanoate + ammonium in the mitochondrion. L-threonine deaminase, encoded by ILV1.
- L-glucitol + NAD -> NADH + H+ + L-sorbose in the cytoplasm. L-sorbitol dehydrogenase (L-sorbose-producing), encoded by SOR1.
- (S)-2,3-epoxysqualene -> lanosterol in the cytoplasm. lanosterol synthase, encoded by ERG7.
- 3 NADPH + 3 oxygen + 2 H+ + lanosterol -> 3 NADP(+) + 4,4-dimethyl-5alpha-cholesta-8,14,24-trien-3beta-ol + formate + 4 H2O in the cytoplasm. cytochrome P450 lanosterol 14-alpha-demethylase (NADP), encoded by NCP1 and ERG11.
- NADPH + H+ + 4,4-dimethyl-5alpha-cholesta-8,14,24-trien-3beta-ol -> NADP(+) + 14-demethyllanosterol in the cytoplasm. C-14 sterol reductase, encoded by ERG24.
- 3 NADPH + 3 oxygen + 14-demethyllanosterol + 3 H+ -> 3 NADP(+) + 4 H2O + 4beta-methylzymosterol-4alpha-carboxylic acid in the cytoplasm. C-4 sterol methyl oxidase (4,4-dimethylzymosterol), encoded by ERG25.
- NAD + 4beta-methylzymosterol-4alpha-carboxylic acid -> NADH + H+ + 3-dehydro-4-methylzymosterol + CO2 in the cytoplasm. C-3 sterol dehydrogenase (4-methylzymosterol), encoded by ERG26.
- NADPH + H+ + 3-dehydro-4-methylzymosterol -> NADP(+) + 4alpha-methylzymosterol in the cytoplasm. C-3 sterol keto reductase (4-methylzymosterol), encoded by ERG27.
- NADPH + oxygen + H+ + 4alpha-methylzymosterol -> NADP(+) + zymosterol intermediate 1a + H2O in the cytoplasm. C-4 methyl sterol oxidase, encoded by ERG25.
- NADPH + oxygen + H+ + zymosterol intermediate 1a -> NADP(+) + 2 H2O + zymosterol intermediate 1b in the cytoplasm. C-4 methyl sterol oxidase, encoded by ERG25.
- NADPH + oxygen + H+ + zymosterol intermediate 1b -> NADP(+) + zymosterol intermediate 1c + H2O in the cytoplasm. C-4 methyl sterol oxidase, encoded by ERG25.